AGORA2 Yersinia enterocolitica subsp palearctica YE P1: Glyoxylate and dicarboxylate metabolism
Organism: Yersinia enterocolitica subsp palearctica YE P1
9 reactions and 18 genes.

1. 2-Hydroxy-3-oxoadipate glyoxylate-lyase (carboxylating) (2H3OGL)
   2-Hydroxy-3-oxoadipate + CO2 ⇌ 2-Oxoglutarate + glyoxylate + H+  (cytosol)
   Genes: YEP1_RS19305 or WP_005159264.1

2. Glyoxylate Oxidase (GLXO1)
   glyoxylate + H2O + NAD+ → 2 H+ + NADH + oxalate(2-)  (cytosol)
   Genes: WP_005162909.1 or WP_005157703.1

3. Glyoxylate synthase, reversible (GLXS), EC 2.3.3.9
   CoA + H+ + L-malate ⇌ Acetyl-CoA + glyoxylate + H2O  (cytosol)
   Genes: 1329363.3.2758_44.peg

4. Glycolate dehydrogenase (NAD) (GLYCLTDx), EC 1.1.1.26
   glyoxylate + H+ + NADH → glycolate + NAD+  (cytosol)
   Genes: ((YEP1_RS14800 or YEP1_RS06725) and (YEP1_RS06725 or YEP1_RS14800)) or (YEP1_RS14800 or YEP1_RS06725)

5. Glycolate Dehydrogenase (NADP) (GLYCLTDy), EC 1.1.1.79
   glyoxylate + H+ + NADPH → glycolate + NADP+  (cytosol)
   Genes: (YEP1_RS06725 or YEP1_RS14800) and (YEP1_RS14800 or YEP1_RS06725)

6. Formate Dehydrogenase (FDH), EC 1.2.1.2
   Formate + NAD+ → CO2 + NADH  (cytosol)
   Genes: YEP1_RS15725 or (YEP1_RS06610 or YEP1_RS06605) or YEP1_RS06595 or YEP1_RS06600 or YEP1_RS06615

7. Glycerate Kinase (GLYCK2), EC 2.7.1.165, 2.7.1.31
   ATP + D-glycerate → D-Glycerate 2-phosphate + ADP + H+  (cytosol)
   Genes: WP_005165910.1 or YEP1_RS16565

8. hydroxypyruvate isomerase (HPYRI), EC 5.3.1.22
   3-hydroxypyruvate ⇌ 2-Hydroxy-3-oxopropanoate  (cytosol)
   Genes: YEP1_RS17330

9. Phosphoglycolate Phosphatase (PGLYCP), EC 3.1.3.18
   2-phosphonatoglycolate(3-) + H2O → glycolate + phosphate  (cytosol)
   Genes: YEP1_RS05755 or WP_005159711.1

Genes: YEP1_RS19305, WP_005159264.1, YEP1_RS15725, YEP1_RS06610, YEP1_RS06605, YEP1_RS06595, YEP1_RS06600, YEP1_RS06615, WP_005162909.1, WP_005157703.1, 1329363.3.2758_44.peg, WP_005165910.1, YEP1_RS16565, YEP1_RS14800, YEP1_RS06725, YEP1_RS17330, YEP1_RS05755, WP_005159711.1